Pseudomonas putida KT2440 (jmcamza/biotech-strains-gems), a genome-scale metabolic model of Pseudomonas putida KT2440: subsystems with one or two reactions
The model file names no subsystems; reactions are grouped by the subsystem or pathway that their identifiers have in BiGG, VMH, KEGG or MetaCyc, so a group may be only a fragment of its pathway.

Benzoate degradation
1. 3-oxoadipyl-CoA thiolase, EC 2.3.1.174
   CoA + 3-Oxoadipyl-CoA -> Acetyl-CoA + Succinyl-CoA  (cytosol)
   Genes: NP_743536.1 or NP_745423.1 or NP_745495.1 or NP_746745.1

Urea cycle and metabolism of amino groups
1. 4-Aminobutyraldehyde:NAD+ oxidoreductase, EC 1.2.1.3
   4-Aminobutanal + H2O + NADP+ -> 4-Aminobutanoate + 2 H+ + NADPH  (cytosol)
   Genes: NP_743791.1

Aminosugars metabolism
1. Phosphoacetylglucosamine mutase, EC 5.4.2.3
   N-Acetyl-D-glucosamine 6-phosphate <-> N-Acetyl-D-glucosamine 1-phosphate  (cytosol)

Lipids
1. Acyl CoA dehydrogenase  2 methylbutnoyl CoA, EC 1.3.99.2
   O2 + 2 2-Methylbutanoyl-CoA -> 2 H2O + 2 Trans-2-Methylbut-2-enoyl-CoA  (cytosol)
   Genes: NP_744916.1 or NP_745857.1

Propanoate metabolism
1. Acetyl-CoA synthase (propionate), EC 6.2.1.17
   ATP + CoA + Propionate (n-C3:0) -> AMP + Propanoyl-CoA + Diphosphate  (cytosol)
   Genes: NP_744500.1 or NP_745215.1
2. (S)-Methylmalonate semialdehyde:NAD+ oxidoreductase (CoA-propanoylating), EC 1.2.1.27
   CoA + NAD+ + (S)-Methylmalonate semialdehyde -> CO2 + NADH + Propanoyl-CoA  (cytosol)
   Genes: NP_742760.1 or NP_746776.1

Nucleotides and nucleic acids
1. Deoxycytidine kinase, EC 2.7.1.145, 2.7.1.213, 2.7.1.74
   ATP + Deoxycytidine -> ADP + DCMP + H+  (cytosol)
2. Uricase, EC 1.7.3.3
   2 H2O + O2 + Urate -> Allantoin + CO2 + Hydrogen peroxide  (cytosol)
   Genes: NP_746401.1 or NP_746403.1

Nucleotide Metabolism
1. Adenylate kinase (Inorganic triphosphate), EC 2.7.4.3
   AMP + Inorganic triphosphate <-> ADP + Diphosphate  (cytosol)

Thiamine metabolism
1. 4 amino 5 hydroxymethyl 2 methylpyrimidine synthetase
   5-amino-1-(5-phospho-D-ribosyl)imidazole + 2 H+ -> 4-Amino-5-hydroxymethyl-2-methylpyrimidine + Glycolaldehyde + Phosphate  (cytosol)
2. Thiaminase, EC 3.5.99.2
   H2O + Thiamin -> 4-Amino-5-hydroxymethyl-2-methylpyrimidine + 4-Methyl-5-(2-hydroxyethyl)-thiazole + H+  (cytosol)
   Genes: NP_745330.1

IMP Biosynthesis
1. Phosphoribosylaminoimidazole carboxylase, EC 4.1.1.21
   5-amino-1-(5-phospho-D-ribosyl)imidazole + CO2 <-> 5-amino-1-(5-phospho-D-ribosyl)imidazole-4-carboxylate + H+  (cytosol)
   Genes: NP_747436.1 and NP_747437.1

Glycerolipid metabolism
1. Alcohol dehydrogenase  glycerol  NADP, EC 1.1.1.72
   D-Glyceraldehyde + H+ + NADPH -> Glycerol + NADP+  (cytosol)
   Genes: NP_745510.1
2. D-Glyceraldehyde dehydrogenase, EC 1.2.1.3
   D-Glyceraldehyde + H2O + NAD+ -> (R)-Glycerate + 2 H+ + NADH  (cytosol)
   Genes: NP_743791.1 or NP_745782.1

Redox Metabolism
1. Peroxidase (multiple substrates), EC 1.11.1.7
   Hydrogen peroxide + Methanol -> Formaldehyde + 2 H2O  (cytosol)
   Genes: NP_745804.1
2. Aldehyde dehydrogenase  formaldehyde  NAD, EC 1.2.1.46
   Formaldehyde + H2O + NAD+ -> Formate + 2 H+ + NADH  (cytosol)
   Genes: NP_744574.1 or NP_745782.1

Glycine, serine and threonine metabolism
1. Betaine-aldehyde dehydrogenase, EC 1.2.1.8
   Betaine aldehyde + H2O + NAD+ -> Glycine betaine + 2 H+ + NADH  (cytosol)
   Genes: NP_745782.1 or NP_747164.1
2. SER AL, EC 4.3.1.19
   L-Serine -> H+ + Pyruvate + Ammonia  (cytosol)
   Genes: NP_745584.1 or NP_747250.1

Alternate Carbon and Nitrogen source, Amines and Polyamines Metabolism
1. Betaine-aldehyde dehydrogenase, EC 1.2.1.8
   Betaine aldehyde + H2O + NADP+ -> Glycine betaine + 2 H+ + NADPH  (cytosol)
   Genes: NP_745782.1
2. CHOLINE-SULFATASE-RXN, EC 3.1.6.6
   H2O + Choline sulfate -> Choline + H+ + Sulfate  (cytosol)
   Genes: NP_742247.1

Butanoate metabolism
1. R R  butanediol dehydrogenase, EC 1.1.1.4
   NAD+ + R R 2 3 Butanediol <-> H+ + NADH + R Acetoin  (cytosol)
   Genes: NP_742715.1
2. HCO3 equilibration reaction, EC 4.2.1.1
   CO2 + H2O <-> H+ + Bicarbonate  (cytosol)
   Genes: NP_742271.1 or NP_745532.1 (can also be spontaneous)

Aromatic Compounds Degradation, Toluene Pathway
1. Catechol 2 3 dioxygenase, EC 1.13.11.2
   O2 + Catechol -> 2-Hydroxymuconate semialdehyde  (cytosol)
2. 2 hydroxymuconic semi aldehyde, EC 3.7.1.9
   H2O + 2-Hydroxymuconate semialdehyde -> Formate + 2 H+ + 2-Oxopent-4-enoate  (cytosol)
   Genes: NP_747129.2

Transport, ABC system
1. Choline sulfate ABC transporter
   ATP [cytosol] + H2O [cytosol] + Choline sulfate [periplasm] -> ADP [cytosol] + H+ [cytosol] + Phosphate [cytosol] + Choline sulfate [cytosol]
   Genes: (NP_742245.1 and NP_742246.2) or (NP_743029.1 and NP_743030.1 and NP_743031.1) or (NP_743029.1 and NP_743031.1 and NP_743032.1)
2. Urea transport via ABC system (periplasm)
   ATP [cytosol] + H2O [cytosol] + Urea [periplasm] -> ADP [cytosol] + H+ [cytosol] + Phosphate [cytosol] + Urea [cytosol]
   Genes: NP_742780.1 and NP_746946.1 and NP_746948.1 and NP_746949.1 and NP_746950.1

Pyrimidine metabolism
1. DCTP deaminase, EC 3.5.4.13
   CTP + H+ + H2O -> Ammonium + UTP  (cytosol)
   Genes: NP_743261.1
2. Pyruvate kinase(5), EC 2.7.1.40
   H+ + IDP + Phosphoenolpyruvate -> ITP + Pyruvate  (cytosol)

Phenylacetyl-CoA pathway
1. 1,2-Dihydroxy-1,2-dihydrophenylacetyl-CoA Hydratase/Isomerase/Ketothiolase complex
   CoA + 2 H2O + 1,2-Dihydroxy-1,2-dihydrophenylacetyl-CoA -> (3S)-3-Hydroxyadipyl-CoA + Acetyl-CoA + H+ + H2  (cytosol)
   Genes: (NP_745144.1 and NP_745495.1 and NP_745858.1) or (NP_745413.1 and NP_745423.1 and NP_745426.1)

Riboflavin metabolism
1. GTP cyclohydrolase II
   GTP + 3 H2O -> Formate + 2 H+ + Diphosphate + 2 5 Diamino 6 hydroxy 4 5 phosphoribosylamino pyrimidine  (cytosol)
   Genes: NP_742679.3 or NP_742685.1 or NP_745943.1
2. Diaminohydroxyphosphoribosylaminopyrimidine deaminase
   H+ + H2O + 2 5 Diamino 6 hydroxy 4 5 phosphoribosylamino pyrimidine -> 5-Amino-6-(5'-phosphoribosylamino)uracil + Ammonium  (cytosol)
   Genes: NP_742677.1

Tetrahydrobiopterin
1. 6,7-dihydropteridine reductase, EC 1.5.1.34
   H+ + NADH + 6,7-Dihydrobiopterin -> NAD+ + Tetrahydrobiopterin  (cytosol)
   Genes: NP_744580.1

Methane metabolism
1. Formate dehydrogenase, EC 1.2.1.2
   Formate + NAD+ -> CO2 + NADH  (cytosol)
   Genes: (NP_742423.1 and NP_742424.1) or (NP_742655.1 and NP_742656.1 and NP_742657.1) or (NP_744332.1 and NP_744333.1 and NP_744334.1 and NP_744335.1)

Energy Metabolism
1. Quinon:iron(III) oxidoreductase
   2 Fe3+ [extracellular space] + Ubiquinol [cytosol] -> 2 Fe2+ [extracellular space] + 2 H+ [extracellular space] + Ubiquinone [cytosol]

Membrane Metabolism
1. GGLUCT2
   5 L Glutamyl L alanine -> L-Alanine + 5-Oxoproline  (cytosol)

Glutathione metabolism
1. Glutathione peridoxase, EC 1.11.1.9
   2 Reduced glutathione + Hydrogen peroxide -> Oxidized glutathione + 2 H2O  (cytosol)
   Genes: NP_742938.1 or NP_743843.1 or NP_744029.1
2. 5-Oxoproline amidohydrolase (ATP-hydrolysing) (ir), EC 3.5.2.9
   ATP + 2 H2O + 5-Oxoproline -> ADP + L-Glutamate + H+ + Phosphate  (cytosol)
   Genes: NP_745652.1

Terpenoid backbone biosynthesis
1. Hydroxymethylglutaryl-CoA lyase, EC 4.1.3.4
   Hydroxymethylglutaryl CoA C27H39N7O20P3S -> Acetoacetate + Acetyl-CoA  (cytosol)
   Genes: NP_745534.1 or NP_745677.1

Channel-type facilitator
1. Potassium transport out via proton antiport
   Potassium [cytosol] + H+ [extracellular space] -> H+ [cytosol] + Potassium [extracellular space]
   Genes: NP_744375.1 or NP_744377.1 or NP_744379.1

Starch and sucrose metabolism
1. Alpha glucosidase, EC 3.2.1.20
   H2O + Maltose -> 2 D-Glucose  (cytosol)
   Genes: NP_745062.1

Fructose and mannose metabolism
1. Mannose 1 phosphate guanylyltransferase, EC 2.7.7.13
   GTP + H+ + D-Mannose 1-phosphate -> GDP-D-mannose + Diphosphate  (cytosol)
   Genes: NP_742887.1

Polyprenyl Metabolism
1. 2C-methyl-D-erythritol 2,4 cyclodiphosphate dehydratase
   2-C-methyl-D-erythritol 2,4-cyclodiphosphate + H+ -> 1-hydroxy-2-methyl-2-(E)-butenyl 4-diphosphate + H2O  (cytosol)
   Genes: NP_743014.1

Inositol phosphate metabolism
1. Myo Inositol 1 phosphate synthase, EC 5.5.1.4
   D-Glucose 6-phosphate -> 1D-myo-Inositol 1-phosphate  (cytosol)
   Genes: NP_745505.1

Inositol Metabolism
1. Methylmalonate-semialdehyde dehydrogenase (malonic semialdehyde), EC 1.2.1.27
   CoA + Malonate semialdehyde + NAD+ -> Acetyl-CoA + CO2 + NADH  (cytosol)

Wood Ljungadhl Pathway
1. 5,10-methylenetetrahydrofolate reductase (Ferredoxin) Electron bifurcating
   H+ + 5,10-Methylenetetrahydrofolate + 2 NADH + Ferredoxin (oxidized form 4:2) <-> 5-Methyltetrahydrofolate + 2 NAD+ + Ferredoxin (reduced form 4:2)  (cytosol)
   Genes: NP_746747.1

Other
1. Ammomnium proton dissociation
   H+ + Ammonia <-> Ammonium  (cytosol)
   Genes: none (spontaneous)

Biomass and maintenance functions
1. Nucleoside-triphosphatase (ATP), EC 3.6.4.9
   ATP + H2O -> ADP + H+ + Phosphate  (cytosol)
   Genes: NP_746826.1 or NP_746835.1 or NP_747006.1
2. ATP maintenance requirement, EC 3.6.1.15, 3.6.1.3, 3.6.1.5
   ATP + H2O -> ADP + H+ + Phosphate  (cytosol)
   Genes: none (spontaneous)

Nitrite metabolism
1. NTRARz
   Nitrate + Reduced thioredoxin -> H2O + Nitrite + Oxidized thioredoxin  (cytosol)
   Genes: NP_743245.1

Aromatic Acid Breakdown
1. Phenylacetic acid transport via outer membrane porin
   Phenylacetic acid [extracellular space] <-> Phenylacetic acid [periplasm]
   Genes: NP_745414.1

Gluconeogenesis
1. Pyruvate dehydrogenase (lipoamide), EC 1.2.4.1
   H+ + Pyruvate + Lipoamide -> CO2 + S-Acetyldihydrolipoamide  (cytosol)
   Genes: NP_742506.1
2. Pyruvate dehydrogenase (dihydrolipoamide) reversible, EC 2.3.1.12
   CoA + S-Acetyldihydrolipoamide <-> Acetyl-CoA + Dihydrolipoamide  (cytosol)
   Genes: NP_742505.1

Phenylalanine metabolism
1. Phenylacetyl-CoA oxygenase/reductase
   H2 + O2 + Phenylacetyl-CoA -> 1,2-Dihydroxy-1,2-dihydrophenylacetyl-CoA  (cytosol)
   Genes: NP_745417.1 and NP_745418.1 and NP_745419.1 and NP_745420.1 and NP_745421.1

Homogentisate Pathway
1. L-Phenylalanine,tetrahydrobiopterin:oxygen oxidoreductase (4-hydroxylating) Phenylalanine, tyrosine and tryptophan biosynthesis EC:1.14.16.1
   O2 + L-Phenylalanine + Tetrahydrobiopterin -> H2O + L-Tyrosine + 6,7-Dihydrobiopterin  (cytosol)
   Genes: NP_746601.1

Fatty Acid Metabolism
1. PLIPA1E160, EC 3.1.1.32
   H2O + Phosphatidylethanolamine (dihexadecanoyl, n-C16:0) -> 2-Acyl-sn-glycero-3-phosphoethanolamine (n-C16:0) + H+ + Hexadecanoate (n-C16:0)  (cytosol)
2. PLIPA1E180, EC 3.1.1.32
   H2O + Phosphatidylethanolamine (dioctadecanoyl, n-C18:0) -> 2-Acyl-sn-glycero-3-phosphoethanolamine (n-C18:0) + H+ + Octadecanoate (n-C18:0)  (cytosol)

Respiration
1. Polyphosphate kinase
   ATP + Diphosphate -> ADP + Inorganic triphosphate  (cytosol)
   Genes: NP_743908.1 or NP_747318.1
2. Polyphosphate kinase
   ATP + Phosphate -> ADP + Diphosphate  (cytosol)
   Genes: NP_743908.1

Vitamin B6 metabolism
1. Pyridoxine oxidase, EC 1.4.3.5
   O2 + Pyridoxine -> Hydrogen peroxide + Pyridoxal  (cytosol)

Amino acids and related molecules
1. 5 deoxyribos 5 ylhomocysteinase, EC 4.4.1.21
   H2O + S-Ribosyl-L-homocysteine -> L-Homocysteine + D-Ribose  (cytosol)
2. O succinylhomoserine lyase  methanethiol, EC 4.2.99.9
   O-Succinyl-L-homoserine + Methanethiol -> H+ + L-Methionine + Succinate  (cytosol)

Nucleotides
1. Sulfate adenylyltransferase, EC 2.7.7.4
   ATP + H+ + Sulfate -> Adenosine 5'-phosphosulfate + Diphosphate  (cytosol)
   Genes: NP_743463.1 and NP_743464.1

Oxidoreduction of electron transfer metabolites
1. Succinyl-coA reductase (NADPH), EC 1.2.1.76
   H+ + NADPH + Succinyl-CoA <-> CoA + NADP+ + Succinic semialdehyde  (cytosol)
   Genes: NP_746535.1

SUCC transport
1. Succinate transport via ABC system
   ATP [cytosol] + H2O [cytosol] + Succinate [extracellular space] -> ADP [cytosol] + H+ [cytosol] + Phosphate [cytosol] + Succinate [cytosol]
   Genes: NP_743329.1

Cofactor and Prosthetic Group Metabolism
1. Hydrogen peroxide reductase (thioredoxin), EC 1.11.1.16
   Hydrogen peroxide + Reduced thioredoxin -> 2 H2O + Oxidized thioredoxin  (cytosol)
   Genes: (NP_742674.1 and NP_743395.1) or (NP_743395.1 and NP_747316.1)

ATP-driven transport
1. L-threonine transport via ABC system
   ATP [cytosol] + H2O [cytosol] + L-Threonine [extracellular space] -> ADP [cytosol] + H+ [cytosol] + Phosphate [cytosol] + L-Threonine [cytosol]
   Genes: NP_742777.1 and NP_742780.1 and NP_742781.1 and NP_744911.1 and NP_744913.1

Tryptophan metabolism
1. Tryptophan transaminase, EC 2.6.1.27
   2-Oxoglutarate + L-Tryptophan <-> L-Glutamate + Indolepyruvate  (cytosol)
   Genes: NP_744786.1 or NP_745881.1 or NP_746314.1 or NP_746566.1 or NP_747376.1

UREA CYCLE
1. Urease, EC 3.5.1.5
   2 H+ + H2O + Urea -> CO2 + 2 Ammonium  (cytosol)
   Genes: NP_744987.1 and NP_744988.1 and NP_744989.1